Streptomycin biosynthesis in Pseudodesulfovibrio aespoeensis Aspo-2
Subsystem of KBase model GCF_000176915.2, a genome-scale metabolic model of Pseudodesulfovibrio aespoeensis Aspo-2. It holds 7 reactions and 8 genes.
The model file names no subsystems; reactions are grouped by the subsystem or pathway that their identifiers have in BiGG, VMH, KEGG or MetaCyc, so a group may be only a fragment of its pathway.

reaction | equation | compartment | EC | gene rule | PMID
rxn01675_c0: dTTP:alpha-D-glucose-1-phosphate thymidylyltransferase | Glucose-1-phosphate + TTP ⇌ PPi + dTDPglucose | cytosol | 2.7.7.24 | DAES_RS09735 | -
rxn01997_c0: dTDPglucose 4,6-hydro-lyase | dTDPglucose → H2O + dTDP-4-oxo-6-deoxy-D-glucose | cytosol | 4.2.1.46 | DAES_RS06630 | -
rxn02000_c0: dTDP-4-dehydro-6-deoxy-D-glucose 3,5-epimerase | dTDP-4-oxo-6-deoxy-D-glucose ⇌ dTDP-4-oxo-L-rhamnose | cytosol | 5.1.3.13 | DAES_RS10615 and DAES_RS16385 | -
rxn02003_c0: dTDP-6-deoxy-L-mannose:NADP+ 4-oxidoreductase | NADP + dTDP-rhamnose ⇌ NADPH + H+ + dTDP-4-oxo-L-rhamnose | cytosol | 1.1.1.133 | DAES_RS06625 | -
rxn00883_c0: 1D-myo-Inositol 3-phosphate phosphohydrolase | H2O + Inositol 3-phosphate → Phosphate + L-Inositol | cytosol | 3.1.3.25 | DAES_RS07845 | -
rxn00879_c0: myo-Inositol:NAD+ 2-oxidoreductase | NAD + L-Inositol ⇌ NADH + H+ + 2-Inosose | cytosol | 1.1.1.18 | DAES_RS11830 | -
rxn00216_c0: ATP:D-glucose 6-phosphotransferase | ATP + D-Glucose ⇌ ADP + H+ + D-glucose-6-phosphate | cytosol | 2.7.1.1, 2.7.1.2 | DAES_RS07190 | -